One subsystem of AGORA2 Salmonella enterica subsp enterica serovar Heidelberg str 41566, a genome-scale metabolic model of Salmonella enterica subsp enterica serovar Heidelberg str 41566, version 2.01: 32 reactions and 54 genes.

1. 5-dehydro-D-gluconate reductase, EC 1.1.1.69
   5-Dehydro-D-gluconate + proton + Nicotinamide adenine dinucleotide phosphate - reduced <=> D-gluconate + Nicotinamide adenine dinucleotide phosphate  (cytosol)
   Genes: SEEH1566_RS28035 or WP_000998690.1

2. D-Glucono-1,5-lactone lactonohydrolase, EC 3.1.1.17
   Gluconolactone + Water <=> D-gluconate + proton  (cytosol)
   Genes: WP_000210995.1

3. Gluconate dehydratase, EC 4.2.1.39
   D-gluconate => 2-Dehydro-3-deoxy-D-gluconate + Water  (cytosol)
   Genes: SEEH1566_RS34405 or WP_001273722.1

4. gluconokinase, EC 2.7.1.12
   ATP + D-gluconate => 6-Phospho-D-gluconate + ADP + proton  (cytosol)
   Genes: (SEEH1566_RS28025 or SEEH1566_RS33640 or WP_000108342.1) or (SEEH1566_RS33640 or WP_000108342.1 or SEEH1566_RS28025)

5. 6-phosphogluconate dehydratase, EC 4.2.1.12
   6-Phospho-D-gluconate => 2-Dehydro-3-deoxy-D-gluconate 6-phosphate + Water  (cytosol)
   Genes: 1124942.3.673_2.peg

6. 2-dehydro-3-deoxy-phosphogluconate aldolase, EC 4.1.2.14
   2-Dehydro-3-deoxy-D-gluconate 6-phosphate => Glyceraldehyde 3-phosphate + Pyruvate  (cytosol)

7. Transaldolase, EC 2.2.1.2
   Glyceraldehyde 3-phosphate + Sedoheptulose 7-phosphate <=> D-Erythrose 4-phosphate + D-Fructose 6-phosphate  (cytosol)
   Genes: 1124942.3.1539_41.peg or 1124942.3.2411_41.peg or 1124942.3.503_41.peg

8. Sedoheptulose 1,7-bisphosphate D-glyceraldehyde-3-phosphate-lyase, EC 4.1.2.13
   Sedoheptulose 1,7-bisphosphate <=> Dihydroxyacetone phosphate + D-Erythrose 4-phosphate  (cytosol)
   Genes: SEEH1566_RS26500 or SEEH1566_RS42155

9. Transketolase, EC 2.2.1.1
   D-Erythrose 4-phosphate + D-xylulose 5-phosphate(2-) <=> D-Fructose 6-phosphate + Glyceraldehyde 3-phosphate  (cytosol)
   Genes: 1124942.3.1540_42.peg or 1124942.3.303_42.peg or 1124942.3.4872_43.peg or 1124942.3.4873_44.peg

10. D-xylulose-5-phosphate:thiamin diphosphate glycolaldehydetransferase
   proton + Thiamine diphosphate + D-xylulose 5-phosphate(2-) <=> alpha,beta-Dihydroxyethyl-ThDP + Glyceraldehyde 3-phosphate  (cytosol)
   Genes: WP_000006788.1

11. Transketolase, EC 2.2.1.1
   alpha-D-Ribose 5-phosphate + D-xylulose 5-phosphate(2-) <=> Glyceraldehyde 3-phosphate + Sedoheptulose 7-phosphate  (cytosol)
   Genes: 1124942.3.1540_42.peg or 1124942.3.303_42.peg or 1124942.3.4872_43.peg or 1124942.3.4873_44.peg

12. ATPSedoheptulose 7-phosphate 1-phosphotransferase, EC 2.7.1.11
   ATP + Sedoheptulose 7-phosphate => ADP + proton + Sedoheptulose 1,7-bisphosphate  (cytosol)
   Genes: SEEH1566_RS36495

13. Phosphogluconate Dehydrogenase, EC 1.1.1.351, 1.1.1.44
   6-Phospho-D-gluconate + Nicotinamide adenine dinucleotide phosphate => Carbon dioxide + Nicotinamide adenine dinucleotide phosphate - reduced + D-ribulose 5-phosphate(2-)  (cytosol)
   Genes: 1124942.3.3607_18.peg

14. Ribulose 5-Phosphate 3-Epimerase, EC 5.1.3.1
   D-ribulose 5-phosphate(2-) <=> D-xylulose 5-phosphate(2-)  (cytosol)
   Genes: (WP_000057267.1 or SEEH1566_RS33355 or SEEH1566_RS36405 or SEEH1566_RS26275 or WP_000816287.1) or (SEEH1566_RS41935 or WP_001519907.1)

15. Ribose-5-Phosphate Isomerase, EC 5.3.1.6
   alpha-D-Ribose 5-phosphate <=> D-ribulose 5-phosphate(2-)  (cytosol)
   Genes: 1124942.3.252_40.peg

16. Deoxyribokinase, EC 2.7.1.15
   ATP + 2-deoxy-D-ribose => 2-deoxy-D-ribose 5-phosphate(2-) + ADP + proton  (cytosol)
   Genes: WP_001520529.1 or SEEH1566_RS36565 or SEEH1566_RS34925 or WP_000844728.1 or WP_000350272.1

17. Deoxyribose-Phosphate Aldolase, EC 4.1.2.4
   2-deoxy-D-ribose 5-phosphate(2-) => Acetaldehyde + Glyceraldehyde 3-phosphate  (cytosol)

18. 2-Deoxy-D-Ribose 1-Phosphate 1, 5-Phosphomutase Ec:5.4.2.7
   2-Deoxy-D-ribose 1-phosphate <=> 2-deoxy-D-ribose 5-phosphate(2-)  (cytosol)
   Genes: (WP_000816454.1 or SEEH1566_RS27625) or SEEH1566_RS45245

19. glucose 6-phosphate dehydrogenase
   D-Glucose 6-phosphate + Nicotinamide adenine dinucleotide phosphate => 6-phospho-D-glucono-1,5-lactone + proton + Nicotinamide adenine dinucleotide phosphate - reduced  (cytosol)
   Genes: SEEH1566_RS28215 or (WP_000240837.1 or WP_000301711.1)

20. 6-Phosphogluconolactonase, EC 3.1.1.31
   6-phospho-D-glucono-1,5-lactone + Water => 6-Phospho-D-gluconate + proton  (cytosol)
   Genes: 1124942.3.959_32.peg

21. Glucose dehydrogenase (ubiquinone-8 as acceptor), periplasmatic
   D-glucose [periplasm] + Water [periplasm] + Ubiquinone-8 [cytosol] => D-gluconate [periplasm] + proton [periplasm] + Ubiquinol-8 [cytosol]

22. beta-D-Glucose:quinone 1-oxoreductase (menaquinone)
   beta D-glucose + Menaquinone 8 <=> Gluconolactone + Menaquinol 8  (cytosol)
   Genes: 1124942.3.1276_17.peg or 1124942.3.880_17.peg

23. beta-D-Glucose:quinone 1-oxoreductase (ubiquinone), irreversible
   beta D-glucose + Ubiquinone-8 => Gluconolactone + Ubiquinol-8  (cytosol)
   Genes: 1124942.3.1276_17.peg or 1124942.3.880_17.peg

24. ATP:Sedoheptulose 1-Phosphotransferase, EC 2.7.1.3
   Sedoheptulose + ATP <=> Sedoheptulose 1-phosphate + ADP + proton  (cytosol)
   Genes: SEEH1566_RS41075

25. L-idonate 5-dehydrogenase, EC 1.1.1.264
   5-Dehydro-D-gluconate + proton + Nicotinamide adenine dinucleotide - reduced <=> L-Idonate + Nicotinamide adenine dinucleotide  (cytosol)
   Genes: (WP_000453356.1 or SEEH1566_RS28030) or (WP_000453356.1 or SEEH1566_RS28030)

26. L-indonate 5-dehydrogenase (NADP), EC 1.1.1.264
   5-Dehydro-D-gluconate + proton + Nicotinamide adenine dinucleotide phosphate - reduced => L-Idonate + Nicotinamide adenine dinucleotide phosphate  (cytosol)
   Genes: (SEEH1566_RS28030 or WP_000453356.1) or (WP_000453356.1 or SEEH1566_RS28030)

27. Phosphopentomutase, EC 5.4.2.-, 5.4.2.2, 5.4.2.7
   alpha-D-Ribose 1-phosphate <=> alpha-D-Ribose 5-phosphate  (cytosol)
   Genes: (SEEH1566_RS27625 or WP_000816454.1) or SEEH1566_RS45245

28. Phosphoribosylpyrophosphate Synthetase, EC 2.7.6.1
   ATP + alpha-D-Ribose 5-phosphate <=> AMP + proton + 5-Phospho-alpha-D-ribose 1-diphosphate  (cytosol)
   Genes: (WP_001518537.1 or SEEH1566_RS35430) or WP_000226837.1

29. Ribokinase, EC 2.7.1.15
   ATP + D-ribose => ADP + proton + alpha-D-Ribose 5-phosphate  (cytosol)
   Genes: SEEH1566_RS34925 or WP_000844728.1 or WP_000350272.1 or WP_001520529.1 or SEEH1566_RS36565

30. D-Ribulokinase, EC 2.7.1.47
   ATP + D-ribulose => ADP + proton + D-ribulose 5-phosphate(2-)  (cytosol)
   Genes: (SEEH1566_RS30650 or WP_000951802.1) or (WP_001182161.1 or SEEH1566_RS42185)

31. L-ribulokinase (L-ribulose), EC 2.7.1.16
   ATP + L-Ribulose => ADP + proton + L-Ribulose 5-phosphate  (cytosol)
   Genes: SEEH1566_RS30650 or WP_000951802.1

32. Xylulokinase, EC 2.7.1.17
   ATP + D-xylulose => ADP + proton + D-xylulose 5-phosphate(2-)  (cytosol)
   Genes: SEEH1566_RS34220

Genes: SEEH1566_RS28035, WP_000998690.1, WP_001520529.1, SEEH1566_RS36565, SEEH1566_RS34925, WP_000844728.1, WP_000350272.1, 1124942.3.673_2.peg, SEEH1566_RS26500, SEEH1566_RS42155, WP_000210995.1, SEEH1566_RS28215, WP_000240837.1, WP_000301711.1, SEEH1566_RS34405, WP_001273722.1, 1124942.3.3607_18.peg, SEEH1566_RS28025, SEEH1566_RS33640, WP_000108342.1, 1124942.3.1276_17.peg, 1124942.3.880_17.peg, SEEH1566_RS41075, WP_000453356.1, SEEH1566_RS28030, SEEH1566_RS36495, 1124942.3.959_32.peg, SEEH1566_RS27625, WP_000816454.1, SEEH1566_RS45245, WP_001518537.1, SEEH1566_RS35430, WP_000226837.1, SEEH1566_RS30650, WP_000951802.1, WP_001182161.1, SEEH1566_RS42185, WP_000057267.1, SEEH1566_RS33355, SEEH1566_RS36405, SEEH1566_RS26275, WP_000816287.1, SEEH1566_RS41935, WP_001519907.1, 1124942.3.252_40.peg, 1124942.3.1539_41.peg, 1124942.3.2411_41.peg, 1124942.3.503_41.peg, WP_000006788.1, 1124942.3.1540_42.peg, 1124942.3.303_42.peg, 1124942.3.4872_43.peg, 1124942.3.4873_44.peg, SEEH1566_RS34220

Subsystem: Pentose phosphate pathway